Pathway: Fatty acid degradation - Mycobacterium tuberculosis variant bovis BCG ATCC 35743
KEGG pathway mbx00071
Organism: Mycobacterium tuberculosis variant bovis BCG ATCC 35743 (Prokaryotes > Bacteria > Actinomycetota > Mycobacterium)
Genes are placed on KEGG's reference pathway by orthology. The organism may not use every step.
Only part of this genome's gene assignments is listed here.
Class: Metabolism > Lipid metabolism

beta-Oxidation (module M00087, complete in this genome):
1) Palmitoyl-CoA => trans-Hexadec-2-enoyl-CoA. Palmitoyl-CoA + FAD <=> trans-Hexadec-2-enoyl-CoA + FADH2 (R01279, EC 1.3.8.7, 1.3.8.8). Catalysed by acyl-CoA dehydrogenase: BCGT_0789, BCGT_2994, BCGT_3932, BCGT_3955, BCGT_4033; long-chain-acyl-CoA dehydrogenase: BCGT_2555.
2) trans-Hexadec-2-enoyl-CoA <=> (S)-3-Hydroxyhexadecanoyl-CoA. (S)-3-Hydroxyhexadecanoyl-CoA <=> trans-Hexadec-2-enoyl-CoA + H2O (R04738, EC 4.2.1.17). Catalysed by enoyl-CoA hydratase: BCGT_0890, BCGT_1309, BCGT_2318, BCGT_2886; 3-hydroxyacyl-CoA dehydrogenase / enoyl-CoA hydratase / 3-hydroxybutyryl-CoA epimerase: BCGT_0665.
3) (S)-3-Hydroxyhexadecanoyl-CoA <=> 3-Oxopalmitoyl-CoA. (S)-3-Hydroxyhexadecanoyl-CoA + NAD+ <=> 3-Oxopalmitoyl-CoA + NADH + H+ (R04737, EC 1.1.1.35). Catalysed by 3-hydroxyacyl-CoA dehydrogenase / enoyl-CoA hydratase / 3-hydroxybutyryl-CoA epimerase: BCGT_0665.
4) 3-Oxopalmitoyl-CoA <=> Tetradecanoyl-CoA + Acetyl-CoA. Tetradecanoyl-CoA + Acetyl-CoA <=> CoA + 3-Oxopalmitoyl-CoA (R03991, EC 2.3.1.16). Catalysed by acetyl-CoA acyltransferase: BCGT_2621.
5) Tetradecanoyl-CoA => trans-Tetradec-2-enoyl-CoA. Tetradecanoyl-CoA + FAD <=> trans-Tetradec-2-enoyl-CoA + FADH2 (R03990, EC 1.3.8.7, 1.3.8.8). Catalysed by acyl-CoA dehydrogenase: BCGT_0789, BCGT_2994, BCGT_3932, BCGT_3955, BCGT_4033; long-chain-acyl-CoA dehydrogenase: BCGT_2555.
6) trans-Tetradec-2-enoyl-CoA <=> (S)-3-Hydroxytetradecanoyl-CoA. (S)-3-Hydroxytetradecanoyl-CoA <=> trans-Tetradec-2-enoyl-CoA + H2O (R04740, EC 4.2.1.17). Catalysed by enoyl-CoA hydratase: BCGT_0890, BCGT_1309, BCGT_2318, BCGT_2886; 3-hydroxyacyl-CoA dehydrogenase / enoyl-CoA hydratase / 3-hydroxybutyryl-CoA epimerase: BCGT_0665.
7) (S)-3-Hydroxytetradecanoyl-CoA <=> 3-Oxotetradecanoyl-CoA. (S)-3-Hydroxytetradecanoyl-CoA + NAD+ <=> 3-Oxotetradecanoyl-CoA + NADH (R04739, EC 1.1.1.35). Catalysed by 3-hydroxyacyl-CoA dehydrogenase / enoyl-CoA hydratase / 3-hydroxybutyryl-CoA epimerase: BCGT_0665.
8) 3-Oxotetradecanoyl-CoA <=> Lauroyl-CoA + Acetyl-CoA. Lauroyl-CoA + Acetyl-CoA <=> CoA + 3-Oxotetradecanoyl-CoA (R03858, EC 2.3.1.16). Catalysed by acetyl-CoA acyltransferase: BCGT_2621.
9) Lauroyl-CoA => 2-trans-Dodecenoyl-CoA. Lauroyl-CoA + FAD <=> 2-trans-Dodecenoyl-CoA + FADH2 (R03857, EC 1.3.8.7, 1.3.8.8). Catalysed by acyl-CoA dehydrogenase: BCGT_0789, BCGT_2994, BCGT_3932, BCGT_3955, BCGT_4033; long-chain-acyl-CoA dehydrogenase: BCGT_2555.
10) 2-trans-Dodecenoyl-CoA <=> (S)-3-Hydroxydodecanoyl-CoA. (S)-3-Hydroxydodecanoyl-CoA <=> 2-trans-Dodecenoyl-CoA + H2O (R04170, EC 4.2.1.17). Catalysed by enoyl-CoA hydratase: BCGT_0890, BCGT_1309, BCGT_2318, BCGT_2886; 3-hydroxyacyl-CoA dehydrogenase / enoyl-CoA hydratase / 3-hydroxybutyryl-CoA epimerase: BCGT_0665.
11) (S)-3-Hydroxydodecanoyl-CoA <=> 3-Oxododecanoyl-CoA. (S)-3-Hydroxydodecanoyl-CoA + NAD+ <=> 3-Oxododecanoyl-CoA + NADH + H+ (R04741, EC 1.1.1.35). Catalysed by 3-hydroxyacyl-CoA dehydrogenase / enoyl-CoA hydratase / 3-hydroxybutyryl-CoA epimerase: BCGT_0665.
12) 3-Oxododecanoyl-CoA <=> Decanoyl-CoA + Acetyl-CoA. Decanoyl-CoA + Acetyl-CoA <=> CoA + 3-Oxododecanoyl-CoA (R04742, EC 2.3.1.16). Catalysed by acetyl-CoA acyltransferase: BCGT_2621.
13) Decanoyl-CoA => trans-Dec-2-enoyl-CoA. Decanoyl-CoA + FAD <=> trans-Dec-2-enoyl-CoA + FADH2 (R04754, EC 1.3.8.7, 1.3.8.8). Catalysed by acyl-CoA dehydrogenase: BCGT_0789, BCGT_2994, BCGT_3932, BCGT_3955, BCGT_4033; long-chain-acyl-CoA dehydrogenase: BCGT_2555.
14) trans-Dec-2-enoyl-CoA <=> (S)-Hydroxydecanoyl-CoA. (S)-Hydroxydecanoyl-CoA <=> trans-Dec-2-enoyl-CoA + H2O (R04744, EC 4.2.1.17). Catalysed by enoyl-CoA hydratase: BCGT_0890, BCGT_1309, BCGT_2318, BCGT_2886; 3-hydroxyacyl-CoA dehydrogenase / enoyl-CoA hydratase / 3-hydroxybutyryl-CoA epimerase: BCGT_0665.
15) (S)-Hydroxydecanoyl-CoA <=> 3-Oxodecanoyl-CoA. Reaction R04743.
16) 3-Oxodecanoyl-CoA <=> Octanoyl-CoA + Acetyl-CoA. Octanoyl-CoA + Acetyl-CoA <=> CoA + 3-Oxodecanoyl-CoA (R03778, EC 2.3.1.16). Catalysed by acetyl-CoA acyltransferase: BCGT_2621.
17) Octanoyl-CoA => trans-Oct-2-enoyl-CoA. Octanoyl-CoA + FAD <=> trans-Oct-2-enoyl-CoA + FADH2 (R03777, EC 1.3.8.7, 1.3.8.8). Catalysed by acyl-CoA dehydrogenase: BCGT_0789, BCGT_2994, BCGT_3932, BCGT_3955, BCGT_4033; long-chain-acyl-CoA dehydrogenase: BCGT_2555.
18) trans-Oct-2-enoyl-CoA <=> (S)-3-Hydroxyoctanoyl-CoA. (S)-3-Hydroxyoctanoyl-CoA <=> trans-Oct-2-enoyl-CoA + H2O (R04746, EC 4.2.1.17). Catalysed by enoyl-CoA hydratase: BCGT_0890, BCGT_1309, BCGT_2318, BCGT_2886; 3-hydroxyacyl-CoA dehydrogenase / enoyl-CoA hydratase / 3-hydroxybutyryl-CoA epimerase: BCGT_0665.
19) (S)-3-Hydroxyoctanoyl-CoA <=> 3-Oxooctanoyl-CoA. (S)-3-Hydroxyoctanoyl-CoA + NAD+ <=> 3-Oxooctanoyl-CoA + NADH + H+ (R04745, EC 1.1.1.35). Catalysed by 3-hydroxyacyl-CoA dehydrogenase / enoyl-CoA hydratase / 3-hydroxybutyryl-CoA epimerase: BCGT_0665.
20) 3-Oxooctanoyl-CoA <=> Hexanoyl-CoA + Acetyl-CoA. Hexanoyl-CoA + Acetyl-CoA <=> CoA + 3-Oxooctanoyl-CoA (R04747, EC 2.3.1.16). Catalysed by acetyl-CoA acyltransferase: BCGT_2621.
21) Hexanoyl-CoA => trans-Hex-2-enoyl-CoA. Hexanoyl-CoA + FAD <=> trans-Hex-2-enoyl-CoA + FADH2 (R04751, EC 1.3.8.7, 1.3.8.8). Catalysed by acyl-CoA dehydrogenase: BCGT_0789, BCGT_2994, BCGT_3932, BCGT_3955, BCGT_4033; long-chain-acyl-CoA dehydrogenase: BCGT_2555.
22) trans-Hex-2-enoyl-CoA <=> (S)-Hydroxyhexanoyl-CoA. (S)-Hydroxyhexanoyl-CoA <=> trans-Hex-2-enoyl-CoA + H2O (R04749, EC 4.2.1.17). Catalysed by enoyl-CoA hydratase: BCGT_0890, BCGT_1309, BCGT_2318, BCGT_2886; 3-hydroxyacyl-CoA dehydrogenase / enoyl-CoA hydratase / 3-hydroxybutyryl-CoA epimerase: BCGT_0665.
23) (S)-Hydroxyhexanoyl-CoA <=> 3-Oxohexanoyl-CoA. (S)-Hydroxyhexanoyl-CoA + NAD+ <=> 3-Oxohexanoyl-CoA + NADH + H+ (R04748, EC 1.1.1.35). Catalysed by 3-hydroxyacyl-CoA dehydrogenase / enoyl-CoA hydratase / 3-hydroxybutyryl-CoA epimerase: BCGT_0665.
24) 3-Oxohexanoyl-CoA <=> Butanoyl-CoA + Acetyl-CoA. Acetyl-CoA + Butanoyl-CoA <=> CoA + 3-Oxohexanoyl-CoA (R01177, EC 2.3.1.16, 2.3.1.9). Catalysed by acetyl-CoA C-acetyltransferase: BCGT_0008, BCGT_0664, BCGT_0724, BCGT_0894, BCGT_1157, BCGT_1700, BCGT_3386, BCGT_3412, BCGT_3422; acetyl-CoA acyltransferase: BCGT_2621.
25) Butanoyl-CoA => Crotonoyl-CoA. Butanoyl-CoA + FAD <=> FADH2 + Crotonoyl-CoA (R01175, EC 1.3.8.7). Catalysed by acyl-CoA dehydrogenase: BCGT_0789, BCGT_2994, BCGT_3932, BCGT_3955, BCGT_4033.
26) Crotonoyl-CoA <=> (S)-3-Hydroxybutanoyl-CoA. (S)-3-Hydroxybutanoyl-CoA <=> Crotonoyl-CoA + H2O (R03026, EC 4.2.1.17). Catalysed by enoyl-CoA hydratase: BCGT_0890, BCGT_1309, BCGT_2318, BCGT_2886; 3-hydroxyacyl-CoA dehydrogenase / enoyl-CoA hydratase / 3-hydroxybutyryl-CoA epimerase: BCGT_0665.
27) (S)-3-Hydroxybutanoyl-CoA <=> Acetoacetyl-CoA. (S)-3-Hydroxybutanoyl-CoA + NAD+ <=> Acetoacetyl-CoA + NADH + H+ (R01975, EC 1.1.1.35). Catalysed by 3-hydroxyacyl-CoA dehydrogenase / enoyl-CoA hydratase / 3-hydroxybutyryl-CoA epimerase: BCGT_0665.
28) Acetoacetyl-CoA <=> Acetyl-CoA. 2 Acetyl-CoA <=> CoA + Acetoacetyl-CoA (R00238, EC 2.3.1.16, 2.3.1.9). Catalysed by acetyl-CoA C-acetyltransferase: BCGT_0008, BCGT_0664, BCGT_0724, BCGT_0894, BCGT_1157, BCGT_1700, BCGT_3386, BCGT_3412, BCGT_3422; acetyl-CoA acyltransferase: BCGT_2621.

Further reactions:
- Hexadecanoic acid <=> Palmitoyl-CoA. ATP + Hexadecanoic acid + CoA <=> AMP + Palmitoyl-CoA + Diphosphate (R01280, EC 6.2.1.3). Catalysed by long-chain-fatty-acid---CoA ligase: BCGT_2939.
- (S)-3-Hydroxybutanoyl-CoA <=> (R)-3-Hydroxybutanoyl-CoA (R03276, EC 5.1.2.3). Catalysed by 3-hydroxyacyl-CoA dehydrogenase / enoyl-CoA hydratase / 3-hydroxybutyryl-CoA epimerase: BCGT_0665.
- Acyl-carrier protein + Long-chain fatty acid <=> Long-chain acyl-[acyl-carrier protein]. ATP + Long-chain fatty acid + Acyl-carrier protein <=> AMP + Diphosphate + Long-chain acyl-[acyl-carrier protein] (R01406, EC 6.2.1.20). Catalysed by long-chain-fatty-acid--[acyl-carrier-protein] ligase: BCGT_1180.
- Glutaryl-CoA => Crotonoyl-CoA. Glutaryl-CoA + FAD <=> FADH2 + Crotonoyl-CoA + CO2 (R02487, EC 1.3.8.6). Catalysed by glutaryl-CoA dehydrogenase: BCGT_0170.
- Primary alcohol <=> Aldehyde. Primary alcohol + NAD+ <=> Aldehyde + NADH + H+ (R00623, EC 1.1.1.1). Catalysed by alcohol dehydrogenase: BCGT_1360; S-(hydroxymethyl)glutathione dehydrogenase / alcohol dehydrogenase: BCGT_0562; alcohol dehydrogenase, propanol-preferring: BCGT_1694.
- Aldehyde <=> Fatty acid. Aldehyde + NAD+ + H2O <=> Fatty acid + NADH + H+ (R00631, EC 1.2.1.3). Catalysed by aldehyde dehydrogenase (NAD+): BCGT_0568, BCGT_3947, BCGT_4024.
- Fatty acid => omega-Hydroxy fatty acid. Fatty acid + Oxygen + 2 Reduced rubredoxin + 2 H+ <=> omega-Hydroxy fatty acid + 2 Oxidized rubredoxin + H2O (R01347, EC 1.14.15.3). Catalysed by alkane 1-monooxygenase: BCGT_3119.
- Oxidized rubredoxin => Reduced rubredoxin. 2 Reduced rubredoxin + NAD+ + H+ <=> 2 Oxidized rubredoxin + NADH (R02000, EC 1.18.1.3). Catalysed by 3-phenylpropionate/trans-cinnamate dioxygenase ferredoxin reductase component: BCGT_1702.
- Reduced rubredoxin + Alkane => Primary alcohol + Oxidized rubredoxin. Alkane + 2 Reduced rubredoxin + Oxygen + 2 H+ <=> 2 Oxidized rubredoxin + Primary alcohol + H2O (R02281, EC 1.14.15.3). Catalysed by alkane 1-monooxygenase: BCGT_3119.

Modules complete in this genome:
- beta-Oxidation, acyl-CoA synthesis (M00086)
- beta-Oxidation (M00087)
